One subsystem of v4.1.2 (Halion1/dFBA-Y.lipo), a genome-scale metabolic model of Yarrowia lipolytica: 25 reactions and 19 genes.

1. acyl-CoA:sterol acyltransferase (oleoyl-CoA:ergosterol), ER membrane, EC 2.3.1.26
   oleoyl-CoA + ergosterol <-> CoA + ergosteryl oleate  (endoplasmic reticulum membrane)
   Genes: YALI0F06578g
   Evidence: PMID 10672016
   Note: Reaction included due to orthology and bidirectional BLAST with S. cerevisiae gene, added by getModelFromHomology

2. acyl-CoA:sterol acyltransferase (palmitoleoyl-CoA:ergosterol), ER membrane, EC 2.3.1.26
   palmitoleoyl-CoA + ergosterol <-> CoA + ergosteryl palmitoleate  (endoplasmic reticulum membrane)
   Genes: YALI0F06578g
   Evidence: PMID 10672016
   Note: Reaction included due to orthology and bidirectional BLAST with S. cerevisiae gene, added by getModelFromHomology

3. C-s24 sterol reductase, EC 1.3.1.71
   ergosta-5,7,22,24(28)-tetraen-3beta-ol + H+ + NADPH -> ergosterol + NADP(+)  (endoplasmic reticulum)
   Genes: YALI0D19206g
   Note: Reaction included due to orthology and bidirectional BLAST with S. cerevisiae gene, added by getModelFromHomology

4. lanosterol synthase, EC 5.4.99.7
   (S)-2,3-epoxysqualene -> lanosterol  (cytoplasm)
   Genes: YALI0F04378g
   Note: Reaction included due to bidirectional BLAST with S. cerevisiae gene, added by getModelFromHomology

5. cytochrome P450 lanosterol 14-alpha-demethylase (NADP), EC 1.14.13.70, 1.6.2.4
   2 H+ + lanosterol + 3 NADPH + 3 oxygen -> 4,4-dimethyl-5alpha-cholesta-8,14,24-trien-3beta-ol + formate + 4 H2O + 3 NADP(+)  (cytoplasm)
   Genes: YALI0B05126g and YALI0D04422g
   Evidence: PMID 10622712
   Note: Reaction included due to bidirectional BLAST with S. cerevisiae gene, added by getModelFromHomology

6. C-14 sterol reductase, EC 1.3.1.70
   4,4-dimethyl-5alpha-cholesta-8,14,24-trien-3beta-ol + H+ + NADPH -> 14-demethyllanosterol + NADP(+)  (cytoplasm)
   Genes: YALI0B23298g
   Note: Reaction included due to orthology and bidirectional BLAST with S. cerevisiae gene, added by getModelFromHomology

7. C-4 sterol methyl oxidase (4,4-dimethylzymosterol), EC 1.14.13.72
   14-demethyllanosterol + 3 H+ + 3 NADPH + 3 oxygen -> 4beta-methylzymosterol-4alpha-carboxylic acid + 4 H2O + 3 NADP(+)  (cytoplasm)
   Genes: YALI0F11297g
   Note: Reaction included due to bidirectional BLAST with S. cerevisiae gene, added by getModelFromHomology

8. C-3 sterol dehydrogenase (4-methylzymosterol), EC 1.1.1.170
   4beta-methylzymosterol-4alpha-carboxylic acid + NAD -> 3-dehydro-4-methylzymosterol + CO2 + H+ + NADH  (cytoplasm)
   Genes: YALI0C22165g
   Note: Reaction included due to orthology and bidirectional BLAST with S. cerevisiae gene, added by getModelFromHomology

9. C-3 sterol keto reductase (4-methylzymosterol), EC 1.1.1.270
   3-dehydro-4-methylzymosterol + H+ + NADPH -> 4alpha-methylzymosterol + NADP(+)  (cytoplasm)
   Genes: YALI0B17644g
   Note: Reaction included due to orthology and bidirectional BLAST with S. cerevisiae gene, added by getModelFromHomology

10. C-4 methyl sterol oxidase, EC 1.14.13.72
   4alpha-methylzymosterol + H+ + NADPH + oxygen -> H2O + NADP(+) + zymosterol intermediate 1a  (cytoplasm)
   Genes: YALI0F11297g
   Note: Reaction included due to bidirectional BLAST with S. cerevisiae gene, added by getModelFromHomology

11. C-3 sterol dehydrogenase, EC 1.1.1.170
   NADP(+) + zymosterol intermediate 1c -> CO2 + H+ + NADPH + zymosterol intermediate 2  (cytoplasm)
   Genes: YALI0C22165g
   Evidence: PMID 22194828
   Note: Reaction included due to orthology and bidirectional BLAST with S. cerevisiae gene, added by getModelFromHomology

12. C-3 sterol keto reductase (zymosterol), EC 1.1.1.270
   H+ + NADPH + zymosterol intermediate 2 -> NADP(+) + zymosterol  (cytoplasm)
   Genes: YALI0B17644g
   Note: Reaction included due to orthology and bidirectional BLAST with S. cerevisiae gene, added by getModelFromHomology

13. S-adenosyl-methionine delta-24-sterol-c-methyltransferase, EC 2.1.1.41
   S-adenosyl-L-methionine + zymosterol -> fecosterol + H+ + S-adenosyl-L-homocysteine  (cytoplasm)
   Genes: YALI0F08701g
   Note: Reaction included due to orthology and bidirectional BLAST with S. cerevisiae gene, added by getModelFromHomology

14. C-8 sterol isomerase, EC 5.-.-.-
   fecosterol -> episterol  (cytoplasm)
   Genes: YALI0B17204g or YALI0E32065g
   Note: Reaction included due to orthology and bidirectional BLAST with S. cerevisiae gene, added by getModelFromHomology

15. C-5 sterol desaturase, EC 1.14.19.20
   episterol + H+ + NADPH + oxygen -> ergosta-5,7,24(28)-trien-3beta-ol + 2 H2O + NADP(+)  (cytoplasm)
   Genes: YALI0D20878g
   Note: Reaction included due to orthology and bidirectional BLAST with S. cerevisiae gene, added by getModelFromHomology

16. C-22 sterol desaturase (NADP), EC 1.14.19.41
   ergosta-5,7,24(28)-trien-3beta-ol + H+ + NADPH + oxygen -> ergosta-5,7,22,24(28)-tetraen-3beta-ol + 2 H2O + NADP(+)  (cytoplasm)
   Genes: YALI0A18062g
   Note: Reaction included due to orthology and bidirectional BLAST with S. cerevisiae gene, added by getModelFromHomology

17. C-4 methyl sterol oxidase, EC 1.14.13.72
   H+ + NADPH + oxygen + zymosterol intermediate 1a -> 2 H2O + NADP(+) + zymosterol intermediate 1b  (cytoplasm)
   Genes: YALI0F11297g
   Note: Reaction included due to bidirectional BLAST with S. cerevisiae gene, added by getModelFromHomology

18. C-4 methyl sterol oxidase, EC 1.14.13.72
   H+ + NADPH + oxygen + zymosterol intermediate 1b -> H2O + NADP(+) + zymosterol intermediate 1c  (cytoplasm)
   Genes: YALI0F11297g
   Evidence: PMID 22194828
   Note: Reaction included due to bidirectional BLAST with S. cerevisiae gene, added by getModelFromHomology

19. squalene epoxidase (NAD), EC 1.14.14.17
   H+ + NADH + oxygen + squalene -> (S)-2,3-epoxysqualene + H2O + NAD  (endoplasmic reticulum)
   Genes: YALI0E15730g
   Evidence: PMID 10622712
   Note: Reaction included due to orthology and bidirectional BLAST with S. cerevisiae gene, added by getModelFromHomology

20. squalene epoxidase (NADP), EC 1.14.14.17
   H+ + NADPH + oxygen + squalene -> (S)-2,3-epoxysqualene + H2O + NADP(+)  (endoplasmic reticulum)
   Genes: YALI0E15730g
   Evidence: PMID 10622712
   Note: Reaction included due to orthology and bidirectional BLAST with S. cerevisiae gene, added by getModelFromHomology

21. squalene synthase, EC 2.5.1.21
   2 farnesyl diphosphate + H+ + NADPH -> 2 diphosphate + NADP(+) + squalene  (cytoplasm)
   Genes: YALI0A10076g
   Note: Reaction included due to orthology and bidirectional BLAST with S. cerevisiae gene, added by getModelFromHomology

22. ergosteryl ester hydrolase (16:1), lipid particle, EC 3.1.1.13
   ergosteryl palmitoleate + H2O -> ergosterol + H+ + palmitoleate  (lipid particle)
   Genes: YALI0E00528g or YALI0E32035g
   Evidence: PMID 16835446, 14640980
   Note: Reaction included due to orthology and bidirectional BLAST with S. cerevisiae gene, added by getModelFromHomology

23. ergosteryl ester hydrolase (18:1), lipid particle, EC 3.1.1.13
   H2O + ergosteryl oleate -> ergosterol + H+ + oleate  (lipid particle)
   Genes: YALI0E00528g or YALI0E32035g
   Evidence: PMID 16835446, 14640980
   Note: Reaction included due to orthology and bidirectional BLAST with S. cerevisiae gene, added by getModelFromHomology

24. PC phospholipase A2, lipid particle, EC 3.1.1.3
   H2O + phosphatidylcholine -> H+ + fatty acid + 1-acylglycerophosphocholine  (lipid particle)
   Genes: YALI0F10010g
   Evidence: PMID 22345606
   Note: Reaction included due to bidirectional BLAST with S. cerevisiae gene, collapsed lipid metabolism

25. PE phospholipase A2, lipid particle, EC 3.1.1.3
   H2O + phosphatidylethanolamine -> H+ + fatty acid + 1-acylglycerophosphoethanolamine  (lipid particle)
   Genes: YALI0F10010g
   Evidence: PMID 22345606
   Note: Reaction included due to bidirectional BLAST with S. cerevisiae gene, collapsed lipid metabolism

Genes: YALI0F06578g, YALI0B23298g, YALI0A18062g, YALI0C22165g, YALI0B17644g, YALI0F11297g, YALI0D20878g, YALI0B17204g, YALI0E32065g, YALI0D19206g, YALI0B05126g, YALI0D04422g, YALI0F04378g, YALI0F08701g, YALI0E15730g, YALI0A10076g, YALI0E00528g, YALI0E32035g, YALI0F10010g

Subsystem: Steroid biosynthesis